# Biosynthesis of secondary metabolites - Roseateles sp. MS654 (part 1 of 2)
KEGG pathway roj01110
Organism: Roseateles sp. MS654 (Prokaryotes > Bacteria > Betaproteobacteria > Roseateles)
Projected from a reference pathway through KEGG orthologs, so not all of it need apply to this organism.
Only part of this genome's gene assignments is listed here.
Class: Pathway map

Heme biosynthesis, plants and bacteria, glutamate => heme (module M00121, complete in this genome):
Step 1: L-Glutamate <=> L-Glutamyl-tRNA(Glu). tRNA(Glu) + L-Glutamate + ATP <=> L-Glutamyl-tRNA(Glu) + Diphosphate + AMP (R05578, EC 6.1.1.17). Catalysed by glutamyl-tRNA synthetase: gltX (ACO228_04135).
Step 2: L-Glutamyl-tRNA(Glu) <=> (S)-4-Amino-5-oxopentanoate. L-Glutamyl-tRNA(Glu) + NADPH + H+ <=> (S)-4-Amino-5-oxopentanoate + tRNA(Glu) + NADP+ (R04109, EC 1.2.1.70). Catalysed by glutamyl-tRNA reductase: hemA (ACO228_22595).
Step 3: (S)-4-Amino-5-oxopentanoate <=> 5-Aminolevulinate. Reaction R02272.
Step 4: 5-Aminolevulinate <=> Porphobilinogen. 2 5-Aminolevulinate <=> Porphobilinogen + 2 H2O (R00036, EC 4.2.1.24). Catalysed by porphobilinogen synthase: hemB (ACO228_15795).
Step 5: Porphobilinogen <=> Hydroxymethylbilane. 4 Porphobilinogen + H2O <=> Hydroxymethylbilane + 4 Ammonia (R00084, EC 2.5.1.61). Catalysed by hydroxymethylbilane synthase: hemC (ACO228_01515).
Step 6: Hydroxymethylbilane <=> Uroporphyrinogen III. Reaction R03165.
Step 7: Uroporphyrinogen III <=> Coproporphyrinogen III. Uroporphyrinogen III <=> Coproporphyrinogen III + 4 CO2 (R03197, EC 4.1.1.37). Catalysed by uroporphyrinogen decarboxylase: hemE (ACO228_20175).
Step 8: Coproporphyrinogen III <=> Protoporphyrinogen IX. Coproporphyrinogen III + Oxygen <=> Protoporphyrinogen IX + 2 CO2 + 2 H2O (R03220, EC 1.3.3.3). Catalysed by coproporphyrinogen III oxidase: hemF (ACO228_12085). Alternatively: Coproporphyrinogen III + 2 S-Adenosyl-L-methionine <=> Protoporphyrinogen IX + 2 CO2 + 2 L-Methionine + 2 5'-Deoxyadenosine (R06895, EC 1.3.98.3). Catalysed by oxygen-independent coproporphyrinogen III oxidase: hemN (ACO228_02970).
Step 9: Protoporphyrinogen IX => Protoporphyrin. Reaction R03222 or R09489 or R12605.
Step 10: Protoporphyrin <=> Heme. Protoporphyrin + Fe2+ <=> Heme + 2 H+ (R00310, EC 4.98.1.1). Catalysed by protoporphyrin/coproporphyrin ferrochelatase: hemH (ACO228_10140).

Histidine biosynthesis, PRPP => histidine (module M00026, complete in this genome):
Step 1: 5-Phospho-alpha-D-ribose 1-diphosphate <=> 1-(5-Phospho-D-ribosyl)-ATP. 1-(5-Phospho-D-ribosyl)-ATP + Diphosphate <=> ATP + 5-Phospho-alpha-D-ribose 1-diphosphate (R01071, EC 2.4.2.17). Catalysed by ATP phosphoribosyltransferase: hisG (ACO228_23780).
Step 2: 1-(5-Phospho-D-ribosyl)-ATP <=> Phosphoribosyl-AMP. Reaction R04035.
Step 3: Phosphoribosyl-AMP <=> 5-(5-Phospho-D-ribosylaminoformimino)-1-(5-phosphoribosyl)-imidazole-4-carboxamide. Phosphoribosyl-AMP + H2O <=> 5-(5-Phospho-D-ribosylaminoformimino)-1-(5-phosphoribosyl)-imidazole-4-carboxamide (R04037, EC 3.5.4.19). Catalysed by phosphoribosyl-AMP cyclohydrolase: hisI (ACO228_12680).
Step 4: 5-(5-Phospho-D-ribosylaminoformimino)-1-(5-phosphoribosyl)-imidazole-4-carboxamide <=> N-(5'-Phospho-D-1'-ribulosylformimino)-5-amino-1-(5''-phospho-D-ribosyl)-4-imidazolecarboxamide. Reaction R04640.
Step 5: N-(5'-Phospho-D-1'-ribulosylformimino)-5-amino-1-(5''-phospho-D-ribosyl)-4-imidazolecarboxamide <=> D-erythro-1-(Imidazol-4-yl)glycerol 3-phosphate. N-(5'-Phospho-D-1'-ribulosylformimino)-5-amino-1-(5''-phospho-D-ribosyl)-4-imidazolecarboxamide + L-Glutamine <=> D-erythro-1-(Imidazol-4-yl)glycerol 3-phosphate + 1-(5'-Phosphoribosyl)-5-amino-4-imidazolecarboxamide + L-Glutamate (R04558, EC 4.3.2.10). Catalysed by imidazole glycerol-phosphate synthase subunit HisF: hisF (ACO228_23825); imidazole glycerol-phosphate synthase subunit HisH: hisH (ACO228_23815).
Step 6: D-erythro-1-(Imidazol-4-yl)glycerol 3-phosphate <=> 3-(Imidazol-4-yl)-2-oxopropyl phosphate. Reaction R03457.
Step 7: 3-(Imidazol-4-yl)-2-oxopropyl phosphate <=> L-Histidinol phosphate. Reaction R03243.
Step 8: L-Histidinol phosphate <=> L-Histidinol. Reaction R03013.
Step 9: L-Histidinol <=> L-Histidinal. L-Histidinol + NAD+ <=> L-Histidinal + NADH + H+ (R03012, EC 1.1.1.23). Catalysed by histidinol dehydrogenase: hisD (ACO228_23785).
Step 10: L-Histidinal <=> L-Histidine. L-Histidinal + H2O + NAD+ <=> L-Histidine + NADH + H+ (R01163, EC 1.1.1.23). Catalysed by histidinol dehydrogenase: hisD.

Glyoxylate cycle (module M00012, complete in this genome):
Step 1: Acetyl-CoA + Oxaloacetate <=> Citrate. Citrate + CoA <=> Acetyl-CoA + H2O + Oxaloacetate (R00351, EC 2.3.3.1). Catalysed by citrate synthase: gltA (ACO228_08050).
Step 2: Citrate <=> cis-Aconitate. Citrate <=> cis-Aconitate + H2O (R01325, EC 4.2.1.3). Catalysed by aconitate hydratase 2 / 2-methylisocitrate dehydratase: acnB (ACO228_08110).
Step 3: cis-Aconitate <=> Isocitrate. Isocitrate <=> cis-Aconitate + H2O (R01900, EC 4.2.1.3). Catalysed by aconitate hydratase 2 / 2-methylisocitrate dehydratase: acnB.
Step 4: Isocitrate <=> Glyoxylate. Isocitrate <=> Succinate + Glyoxylate (R00479, EC 4.1.3.1). Catalysed by isocitrate/methylisocitrate lyase: aceA (ACO228_02855).
Step 5: Acetyl-CoA + Glyoxylate => (S)-Malate. Reaction R00472 or R00473 then R10612.
Step 6: (S)-Malate <=> Oxaloacetate. (S)-Malate + NAD+ <=> Oxaloacetate + NADH + H+ (R00342, EC 1.1.1.37). Catalysed by malate dehydrogenase: ACO228_08085.

Tryptophan biosynthesis, chorismate => tryptophan (module M00023, complete in this genome):
Step 1: Chorismate <=> Anthranilate. Chorismate + Ammonia <=> Anthranilate + Pyruvate + H2O (R00985, EC 4.1.3.27). Catalysed by anthranilate synthase component I: trpE (ACO228_20530). Alternatively: Chorismate + L-Glutamine <=> Anthranilate + Pyruvate + L-Glutamate (R00986, EC 4.1.3.27). Catalysed by anthranilate synthase component I: trpE.
Step 2: Anthranilate <=> N-(5-Phospho-D-ribosyl)anthranilate. Reaction R01073.
Step 3: N-(5-Phospho-D-ribosyl)anthranilate <=> 1-(2-Carboxyphenylamino)-1-deoxy-D-ribulose 5-phosphate. Reaction R03509.
Step 4: 1-(2-Carboxyphenylamino)-1-deoxy-D-ribulose 5-phosphate <=> Indoleglycerol phosphate. Reaction R03508.
Step 5: Indoleglycerol phosphate <=> L-Tryptophan. L-Serine + Indoleglycerol phosphate <=> L-Tryptophan + D-Glyceraldehyde 3-phosphate + H2O (R02722, EC 4.2.1.20). Catalysed by tryptophan synthase alpha chain: trpA (ACO228_04100).

Leucine biosynthesis, 2-oxoisovalerate => 2-oxoisocaproate (module M00432, complete in this genome):
Step 1: 3-Methyl-2-oxobutanoic acid + Acetyl-CoA <=> alpha-Isopropylmalate. Reaction R01213.
Step 2: alpha-Isopropylmalate <=> (2R,3S)-3-Isopropylmalate. alpha-Isopropylmalate <=> 2-Isopropylmaleate + H2O (R03968, EC 4.2.1.33). Catalysed by 3-isopropylmalate/(R)-2-methylmalate dehydratase large subunit: leuC (ACO228_04060), leuC (ACO228_24155); 3-isopropylmalate/(R)-2-methylmalate dehydratase small subunit: leuD (ACO228_04065), leuD (ACO228_24150). Then: (2R,3S)-3-Isopropylmalate <=> 2-Isopropylmaleate + H2O (R04001, EC 4.2.1.33). Catalysed by 3-isopropylmalate/(R)-2-methylmalate dehydratase large subunit: leuC; 3-isopropylmalate/(R)-2-methylmalate dehydratase small subunit: leuD.
Step 3: (2R,3S)-3-Isopropylmalate => 4-Methyl-2-oxopentanoate. (2R,3S)-3-Isopropylmalate + NAD+ <=> (2S)-2-Isopropyl-3-oxosuccinate + NADH + H+ (R04426, EC 1.1.1.85). Catalysed by 3-isopropylmalate dehydrogenase: leuB (ACO228_04070). Then: 4-Methyl-2-oxopentanoate + CO2 <=> (2S)-2-Isopropyl-3-oxosuccinate (R01652). Non-enzymatic.

Phenylalanine biosynthesis, chorismate => phenylpyruvate => phenylalanine (module M00024, complete in this genome):
Step 1: Chorismate <=> Prephenate (R01715, EC 5.4.99.5). Catalysed by chorismate mutase / prephenate dehydratase: pheA (ACO228_03380).
Step 2: Prephenate <=> Phenylpyruvate. Prephenate <=> Phenylpyruvate + H2O + CO2 (R01373, EC 4.2.1.51). Catalysed by chorismate mutase / prephenate dehydratase: pheA.
Step 3: Phenylpyruvate <=> L-Phenylalanine. Reaction R00694.

dTDP-L-Rha biosynthesis, Glc-1P => dTDP-L-Rha (module M00793, complete in this genome):
Step 1: D-Glucose 1-phosphate <=> dTDP-glucose. Reaction R02328.
Step 2: dTDP-glucose <=> dTDP-4-oxo-6-deoxy-D-glucose. dTDP-glucose <=> dTDP-4-oxo-6-deoxy-D-glucose + H2O (R06513, EC 4.2.1.46). Catalysed by dTDP-glucose 4,6-dehydratase: rfbB (ACO228_14265).
Step 3: dTDP-4-oxo-6-deoxy-D-glucose <=> dTDP-4-dehydro-beta-L-rhamnose. Reaction R06514.
Step 4: dTDP-4-dehydro-beta-L-rhamnose <=> dTDP-L-rhamnose. dTDP-L-rhamnose + NADP+ <=> dTDP-4-dehydro-beta-L-rhamnose + NADPH + H+ (R02777, EC 1.1.1.133). Catalysed by dTDP-4-dehydrorhamnose reductase: rfbD (ACO228_14270).

Valine/isoleucine biosynthesis, pyruvate => valine / 2-oxobutanoate => isoleucine (module M00019, partly present):
Step 1: Pyruvate <=> (S)-2-Acetolactate. (S)-2-Acetolactate + CO2 <=> 2 Pyruvate (R00226, EC 2.2.1.6). Catalysed by acetolactate synthase I/III small subunit: ilvN (ACO228_10565).
Step 2: (S)-2-Acetolactate <=> 3-Hydroxy-3-methyl-2-oxobutanoic acid (R05071, EC 1.1.1.86). Catalysed by ketol-acid reductoisomerase: ilvC (ACO228_10560).
Step 3: 3-Hydroxy-3-methyl-2-oxobutanoic acid <=> (R)-2,3-Dihydroxy-3-methylbutanoate. (R)-2,3-Dihydroxy-3-methylbutanoate + NADP+ <=> 3-Hydroxy-3-methyl-2-oxobutanoic acid + NADPH + H+ (R04440, EC 1.1.1.86). Catalysed by ketol-acid reductoisomerase: ilvC.
- Alternative to steps 2-3: (S)-2-Acetolactate => (R)-2,3-Dihydroxy-3-methylbutanoate. (R)-2,3-Dihydroxy-3-methylbutanoate + NADP+ <=> (S)-2-Acetolactate + NADPH + H+ (R04439, EC 1.1.1.86). Catalysed by ketol-acid reductoisomerase: ilvC.
Step 4: (R)-2,3-Dihydroxy-3-methylbutanoate <=> 3-Methyl-2-oxobutanoic acid. (R)-2,3-Dihydroxy-3-methylbutanoate <=> 3-Methyl-2-oxobutanoic acid + H2O (R04441, EC 4.2.1.9). Catalysed by dihydroxy-acid dehydratase: ilvD (ACO228_01020).
Step 5: 3-Methyl-2-oxobutanoic acid <=> L-Valine. Reaction R01214.
Step 6: New starting compound: 2-Oxobutanoate <=> (S)-2-Aceto-2-hydroxybutanoate. Pyruvate + 2-Oxobutanoate <=> (S)-2-Aceto-2-hydroxybutanoate + CO2 (R08648, EC 2.2.1.6). Catalysed by acetolactate synthase I/III small subunit: ilvN.
Step 7: (S)-2-Aceto-2-hydroxybutanoate <=> (R)-3-Hydroxy-3-methyl-2-oxopentanoate (R05069, EC 1.1.1.86). Catalysed by ketol-acid reductoisomerase: ilvC.
Step 8: (R)-3-Hydroxy-3-methyl-2-oxopentanoate <=> (R)-2,3-Dihydroxy-3-methylpentanoate. (R)-2,3-Dihydroxy-3-methylpentanoate + NADP+ <=> (R)-3-Hydroxy-3-methyl-2-oxopentanoate + NADPH + H+ (R05068, EC 1.1.1.86). Catalysed by ketol-acid reductoisomerase: ilvC.
Step 9: (R)-2,3-Dihydroxy-3-methylpentanoate <=> (S)-3-Methyl-2-oxopentanoic acid. (R)-2,3-Dihydroxy-3-methylpentanoate <=> (S)-3-Methyl-2-oxopentanoic acid + H2O (R05070, EC 4.2.1.9). Catalysed by dihydroxy-acid dehydratase: ilvD.
Step 10: (S)-3-Methyl-2-oxopentanoic acid <=> L-Isoleucine. Reaction R02199.

Ornithine-ammonia cycle (module M00978, partly present):
Step 1: Ammonia <=> L-Glutamine. Reaction R00253.
Step 2: L-Glutamine <=> Carbamoyl phosphate. 2 ATP + L-Glutamine + HCO3- + H2O <=> 2 ADP + Orthophosphate + L-Glutamate + Carbamoyl phosphate (R00575, EC 6.3.5.5). Catalysed by carbamoyl-phosphate synthase large subunit: carB (ACO228_08465); carbamoyl-phosphate synthase small subunit: carA (ACO228_08470).
Step 3: Carbamoyl phosphate <=> L-Citrulline. Carbamoyl phosphate + L-Ornithine <=> Orthophosphate + L-Citrulline (R01398, EC 2.1.3.3). Catalysed by ornithine carbamoyltransferase: argF (ACO228_03000).
Step 4: L-Citrulline <=> N-(L-Arginino)succinate. ATP + L-Citrulline + L-Aspartate <=> AMP + Diphosphate + N-(L-Arginino)succinate (R01954, EC 6.3.4.5). Catalysed by argininosuccinate synthase: argG (ACO228_18805).
Step 5: N-(L-Arginino)succinate <=> L-Arginine. N-(L-Arginino)succinate <=> Fumarate + L-Arginine (R01086, EC 4.3.2.1). Catalysed by argininosuccinate lyase: argH (ACO228_01495).
Step 6: L-Arginine <=> CO2 + Ammonia. Reaction R13308.

Threonine biosynthesis, aspartate => homoserine => threonine (module M00018, partly present):
Step 1: L-Aspartate <=> 4-Phospho-L-aspartate. Reaction R00480.
Step 2: 4-Phospho-L-aspartate <=> L-Aspartate 4-semialdehyde. L-Aspartate 4-semialdehyde + Orthophosphate + NADP+ <=> 4-Phospho-L-aspartate + NADPH + H+ (R02291, EC 1.2.1.11). Catalysed by aspartate-semialdehyde dehydrogenase: asd (ACO228_04075).
Step 3: L-Aspartate 4-semialdehyde <=> L-Homoserine. Reaction R01773 or R01775.
Step 4: L-Homoserine <=> O-Phospho-L-homoserine. ATP + L-Homoserine <=> ADP + O-Phospho-L-homoserine (R01771, EC 2.7.1.39). Catalysed by homoserine kinase type II: ACO228_13010.
Step 5: O-Phospho-L-homoserine <=> L-Threonine. O-Phospho-L-homoserine + H2O <=> L-Threonine + Orthophosphate (R01466, EC 4.2.3.1). Catalysed by threonine synthase: thrC (ACO228_02470).

Further reactions:
- 3-Oxo-OPC8-CoA <=> OPC6-CoA. OPC6-CoA + Acetyl-CoA <=> CoA + 3-Oxo-OPC8-CoA (R07891, EC 2.3.1.16). Catalysed by acetyl-CoA acyltransferase: ACO228_10845.
- 3-Oxo-OPC6-CoA <=> OPC4-CoA. OPC4-CoA + Acetyl-CoA <=> CoA + 3-Oxo-OPC6-CoA (R07895, EC 2.3.1.16). Catalysed by acetyl-CoA acyltransferase: ACO228_10845.
- 3-Oxo-OPC4-CoA <=> (+)-7-Isojasmonic acid CoA. (+)-7-Isojasmonic acid CoA + Acetyl-CoA <=> CoA + 3-Oxo-OPC4-CoA (R07899, EC 2.3.1.16). Catalysed by acetyl-CoA acyltransferase: ACO228_10845.
- Acetyl-CoA <=> Acetoacetyl-CoA. 2 Acetyl-CoA <=> CoA + Acetoacetyl-CoA (R00238, EC 2.3.1.16). Catalysed by acetyl-CoA acyltransferase: ACO228_10845.
- 2-Phosphoglycolate <=> Glycolate. 2-Phosphoglycolate + H2O <=> Glycolate + Orthophosphate (R01334, EC 3.1.3.18). Catalysed by phosphoglycolate phosphatase: ACO228_13810.
- Glycolate + Oxygen <=> Glyoxylate + Hydrogen peroxide (R00475, EC 1.1.3.15). Catalysed by glycolate dehydrogenase FAD-binding subunit: glcE (ACO228_18965).
- Glycine <=> L-Serine. 5,10-Methylenetetrahydrofolate + Glycine + H2O <=> Tetrahydrofolate + L-Serine (R00945, EC 2.1.2.1). Catalysed by glycine hydroxymethyltransferase: glyA (ACO228_08700).
- Glycine <=> Ammonia. Glycine + Tetrahydrofolate + NAD+ <=> 5,10-Methylenetetrahydrofolate + Ammonia + CO2 + NADH + H+ (R01221, EC 1.4.1.27). Catalysed by dihydrolipoyl dehydrogenase: lpdA (ACO228_00155), lpdA (ACO228_09350); glycine cleavage system T protein (aminomethyltransferase): gcvT (ACO228_02705); glycine cleavage system H protein: gcvH (ACO228_02700).
- GTP <=> 2,5-Diamino-6-(5-phospho-D-ribosylamino)pyrimidin-4(3H)-one. GTP + 4 H2O <=> Formate + 2,5-Diamino-6-(5-phospho-D-ribosylamino)pyrimidin-4(3H)-one + 2 Orthophosphate (R00425, EC 3.5.4.25). Catalysed by GTP cyclohydrolase II: ribA (ACO228_16460); 3,4-dihydroxy 2-butanone 4-phosphate synthase / GTP cyclohydrolase II: ribBA (ACO228_08735).
- 2,5-Diamino-6-(5-phospho-D-ribosylamino)pyrimidin-4(3H)-one <=> 5-Amino-6-(5'-phosphoribosylamino)uracil. 2,5-Diamino-6-(5-phospho-D-ribosylamino)pyrimidin-4(3H)-one + H2O <=> 5-Amino-6-(5'-phosphoribosylamino)uracil + Ammonia (R03459, EC 3.5.4.26). Catalysed by diaminohydroxyphosphoribosylaminopyrimidine deaminase / 5-amino-6-(5-phosphoribosylamino)uracil reductase: ribD (ACO228_08730).
- 5-Amino-6-(5'-phosphoribosylamino)uracil <=> 5-Amino-6-(5'-phospho-D-ribitylamino)uracil. 5-Amino-6-(5'-phospho-D-ribitylamino)uracil + NADP+ <=> 5-Amino-6-(5'-phosphoribosylamino)uracil + NADPH + H+ (R03458, EC 1.1.1.193). Catalysed by diaminohydroxyphosphoribosylaminopyrimidine deaminase / 5-amino-6-(5-phosphoribosylamino)uracil reductase: ribD.
- D-Ribulose 5-phosphate <=> L-3,4-Dihydroxybutan-2-one 4-phosphate. D-Ribulose 5-phosphate <=> L-3,4-Dihydroxybutan-2-one 4-phosphate + Formate (R07281, EC 4.1.99.12). Catalysed by 3,4-dihydroxy 2-butanone 4-phosphate synthase / GTP cyclohydrolase II: ribBA.
- 5-Amino-6-(1-D-ribitylamino)uracil + L-3,4-Dihydroxybutan-2-one 4-phosphate <=> 6,7-Dimethyl-8-(D-ribityl)lumazine. 5-Amino-6-(1-D-ribitylamino)uracil + L-3,4-Dihydroxybutan-2-one 4-phosphate <=> 6,7-Dimethyl-8-(D-ribityl)lumazine + 2 H2O + Orthophosphate (R04457, EC 2.5.1.78). Catalysed by 6,7-dimethyl-8-ribityllumazine synthase: ribH (ACO228_08740).
- 4-Hydroxybenzoate + all-trans-Polyprenyl diphosphate <=> 4-Hydroxy-3-polyprenylbenzoate. all-trans-Polyprenyl diphosphate + 4-Hydroxybenzoate <=> 4-Hydroxy-3-polyprenylbenzoate + Diphosphate (R05000, EC 2.5.1.39). Catalysed by 4-hydroxybenzoate polyprenyltransferase: ubiA (ACO228_18640).
- 2-Polyprenyl-6-hydroxyphenol <=> 2-Polyprenyl-6-methoxyphenol. 2-Polyprenyl-6-hydroxyphenol + S-Adenosyl-L-methionine <=> 2-Polyprenyl-6-methoxyphenol + S-Adenosyl-L-homocysteine (R08769, EC 2.1.1.222). Catalysed by 2-polyprenyl-6-hydroxyphenyl methylase / 3-demethylubiquinone-9 3-methyltransferase: ubiG (ACO228_03405).
- 3-Demethylubiquinol <=> Ubiquinol. S-Adenosyl-L-methionine + 3-Demethylubiquinol <=> S-Adenosyl-L-homocysteine + Ubiquinol (R12657, EC 2.1.1.64). Catalysed by 2-polyprenyl-6-hydroxyphenyl methylase / 3-demethylubiquinone-9 3-methyltransferase: ubiG.
- D-Fructose 6-phosphate <=> D-Mannose 6-phosphate. D-Mannose 6-phosphate <=> D-Fructose 6-phosphate (R00772, EC 5.3.1.8). Catalysed by mannose-1-phosphate guanylyltransferase / mannose-6-phosphate isomerase: ACO228_14255.
- D-Mannose 1-phosphate <=> GDP-mannose. GTP + D-Mannose 1-phosphate <=> Diphosphate + GDP-mannose (R00885, EC 2.7.7.13). Catalysed by mannose-1-phosphate guanylyltransferase / mannose-6-phosphate isomerase: ACO228_14255.
- 1-Deoxy-D-xylulose 5-phosphate <=> 2-C-Methyl-D-erythritol 4-phosphate. 2-C-Methyl-D-erythritol 4-phosphate + NADP+ <=> 1-Deoxy-D-xylulose 5-phosphate + NADPH + H+ (R05688, EC 1.1.1.267). Catalysed by 1-deoxy-D-xylulose-5-phosphate reductoisomerase: ispC (ACO228_10345).
- 2-C-Methyl-D-erythritol 2,4-cyclodiphosphate <=> 1-Hydroxy-2-methyl-2-butenyl 4-diphosphate. 2-C-Methyl-D-erythritol 2,4-cyclodiphosphate + 2 Reduced ferredoxin <=> 1-Hydroxy-2-methyl-2-butenyl 4-diphosphate + H2O + 2 Oxidized ferredoxin (R08689, EC 1.17.7.1). Catalysed by (E)-4-hydroxy-3-methylbut-2-enyl-diphosphate synthase: ispG (ACO228_09280).
- 2-C-Methyl-D-erythritol 2,4-cyclodiphosphate <=> 1-Hydroxy-2-methyl-2-butenyl 4-diphosphate. 1-Hydroxy-2-methyl-2-butenyl 4-diphosphate + H2O + Oxidized flavodoxin <=> 2-C-Methyl-D-erythritol 2,4-cyclodiphosphate + Reduced flavodoxin (R10859, EC 1.17.7.3). Catalysed by (E)-4-hydroxy-3-methylbut-2-enyl-diphosphate synthase: ispG.
- Macrocin <=> Tylosin. S-Adenosyl-L-methionine + Macrocin <=> S-Adenosyl-L-homocysteine + Tylosin (R02858, EC 2.1.1.101). Catalysed by macrocin O-methyltransferase: ACO228_24340.
- Uroporphyrinogen III <=> Precorrin 2. 2 S-Adenosyl-L-methionine + Uroporphyrinogen III <=> 2 S-Adenosyl-L-homocysteine + Precorrin 2 (R03194, EC 2.1.1.107). Catalysed by uroporphyrin-III C-methyltransferase: cobA (ACO228_11490), cobA (ACO228_21290).
- Indoleglycerol phosphate <=> Indole. Indoleglycerol phosphate <=> Indole + D-Glyceraldehyde 3-phosphate (R02340, EC 4.2.1.20). Catalysed by tryptophan synthase alpha chain: trpA.
